Path2Models BMID000000141852: Glucosinolate biosynthesis
Organism: Blattabacterium sp. (Cryptocercus punctulatus) str. Cpu
3 reactions and 1 gene.
The model assigns no subsystems; reactions are grouped by the KEGG pathway of their KEGG reaction, so a group may be only a fragment of its pathway. Arrows are two-way because the pipeline did not curate directions.

1. L-Valine:2-oxoglutarate aminotransferase, EC 2.6.1.42, 2.6.1.6
   3-methyl-2-oxobutanoate + L-glutamate ⇌ L-valine zwitterion + 2-oxoglutarate  (intracellular)
   Genes: BLBCPU_423
   KEGG R01214

2. L-Isoleucine:2-oxoglutarate aminotransferase, EC 2.6.1.42, 2.6.1.67
   2-oxoglutarate + L-isoleucine zwitterion ⇌ (S)-3-methyl-2-oxovalerate + L-glutamate  (intracellular)
   Genes: BLBCPU_423
   KEGG R02199

3. L-Leucine:2-oxoglutarate aminotransferase, EC 2.6.1.42, 2.6.1.6, 2.6.1.67
   4-methyl-2-oxopentanoate + L-glutamate ⇌ L-leucine zwitterion + 2-oxoglutarate  (intracellular)
   Genes: BLBCPU_423
   KEGG R01090